# Porphyrin metabolism - Candidatus Arthromitus sp. SFB-mouse-NL
KEGG pathway aso00860
Organism: Candidatus Arthromitus sp. SFB-mouse-NL (Prokaryotes > Bacteria > Clostridia > Neoarthromitus)
Projected from a reference pathway through KEGG orthologs, so not all of it need apply to this organism.
Class: Metabolism > Metabolism of cofactors and vitamins

[Reactions]
- L-Glutamate => L-Glutamyl-tRNA(Glu). tRNA(Glu) + L-Glutamate + ATP <=> L-Glutamyl-tRNA(Glu) + Diphosphate + AMP (R05578, EC 6.1.1.17). Catalysed by glutamyl-tRNA synthetase: gluS (SFBmNL_01280).
- Cob(II)yrinate a,c diamide => Adenosyl cobyrinate a,c diamide. 2 ATP + 2 Cob(II)yrinate a,c diamide + [Reduced NADPH---hemoprotein reductase] <=> 2 Triphosphate + 2 Adenosyl cobyrinate a,c diamide + [Oxidized NADPH---hemoprotein reductase] (R12184, EC 2.5.1.17). Catalysed by cob(I)alamin adenosyltransferase: SFBmNL_01130.
- Cob(I)yrinate a,c diamide => Adenosyl cobyrinate a,c diamide. Cob(I)yrinate a,c diamide + ATP <=> Adenosyl cobyrinate a,c diamide + Triphosphate (R05220, EC 2.5.1.17). Catalysed by cob(I)alamin adenosyltransferase: SFBmNL_01130.
- Heme => Biliverdin-IX-delta + Fe2+. Heme + 3 Reduced acceptor + 3 Oxygen <=> Biliverdin-IX-delta + CO + Fe2+ + 3 Acceptor + 3 H2O (R11816, EC 1.14.99.58). Catalysed by heme oxygenase (biliverdin-IX-beta and delta-forming): SFBmNL_01063.
- Heme => Biliverdin-IX-beta + Fe2+. Heme + 3 Reduced acceptor + 3 Oxygen <=> Biliverdin-IX-beta + CO + Fe2+ + 3 Acceptor + 3 H2O (R11817, EC 1.14.99.58). Catalysed by heme oxygenase (biliverdin-IX-beta and delta-forming): SFBmNL_01063.
- Cob(I)alamin => Cobamide coenzyme. ATP + Cob(I)alamin <=> Triphosphate + Cobamide coenzyme (R01492, EC 2.5.1.17). Catalysed by cob(I)alamin adenosyltransferase: SFBmNL_01130.
- Cobinamide => Adenosyl cobinamide. ATP + Cobinamide <=> Triphosphate + Adenosyl cobinamide (R07268, EC 2.5.1.17). Catalysed by cob(I)alamin adenosyltransferase: SFBmNL_01130.
